iCW773 (notblank/sys-Bio-Cobra): Nucleotide Salvage Pathway
Organism: Corynebacterium glutamicum ATCC 13032
84 reactions and 34 genes.
The model file names no subsystems; reactions are grouped by the subsystem or pathway that their identifiers have in BiGG, VMH, KEGG or MetaCyc, so a group may be only a fragment of its pathway.

reaction | equation | compartment | EC | gene rule | PMID
3NTD2pp: 3'-nucleotidase (UMP) | 3'-UMP + H2O => Phosphate + Uridine | cytosol | 3.1.3.6 | - | - Closed in the default model.
3NTD4pp: 3'-nucleotidase (CMP) | 3'-cmp + H2O => Cytidine + Phosphate | cytosol | 3.1.3.6 | - | - Closed in the default model.
CYTDK2: cytidine kinase (GTP) | Cytidine + GTP => CMP + GDP + H+ | cytosol | 2.7.1.213, 2.7.1.48 | - | -
3NTD7pp: 3'-nucleotidase (AMP) | 3'-AMP + H2O => Adenosine + Phosphate | cytosol | 3.1.3.6 | cg0397 | - Closed in the default model.
ADNK1: adenosine kinase | Adenosine + ATP => ADP + AMP + H+ | cytosol | 2.7.1.20, 2.7.1.74 | cg0648 | -
3NTD9pp: 3'-nucleotidase (GMP) | 3'-GMP + H2O => Guanosine + Phosphate | cytosol | 3.1.3.6 | cg0397 | - Closed in the default model.
GSNK: guanosine kinase | ATP + Guanosine => ADP + GMP + H+ | cytosol | 2.7.1.73 | - | -
GK1: guanylate kinase (GMP:ATP) | ATP + GMP <=> ADP + GDP | cytosol | 2.7.4.8 | cg1810 | -
NTD9: 5'-nucleotidase (GMP) | GMP + H2O => Guanosine + Phosphate | cytosol | 3.1.3.5 | cg0397 | -
ADK1: adenylate kinase | AMP + ATP <=> 2 ADP | cytosol | 2.7.4.3 | cg0648 | -
ADK3: adentylate kinase (GTP) | AMP + GTP <=> ADP + GDP | cytosol | 2.7.4.10, 2.7.4.4 | cg0382 | -
ADNCYC: adenylate cyclase | ATP => cAMP + Diphosphate | cytosol | 4.6.1.1 | cg0375 | - Closed in the default model.
ADPRDP: ADPribose diphosphatase | ADPribose + H2O => AMP + 2 H+ + alpha-D-Ribose 5-phosphate | cytosol | 3.6.1.13 | cg1607 | - Closed in the default model.
AMPN: AMP nucleosidase | AMP + H2O => Adenine + alpha-D-Ribose 5-phosphate | cytosol | 3.2.2.4 | cg0124 | -
ADPT: adenine phosphoribosyltransferase | Adenine + 5-Phospho-alpha-D-ribose 1-diphosphate => AMP + Diphosphate | cytosol | 2.4.2.7, 2.4.2.8 | cg1862 | -
AP5AH: Ap5A hydrolase | P1,P5-Bis(5'-adenosyl) pentaphosphate + H2O => ADP + ATP + 2 H+ | cytosol | 3.6.1.61 | cg1930 | - Closed in the default model.
ATPHs: ATP amine hydrolysis (spontaneous) | ATP + H2O + H+ <=> ITP + Ammonium | cytosol | 3.5.4.17, 3.5.4.18 | - | -
NTPP9: Nucleoside triphosphate pyrophosphorylase (itp) | H2O + ITP => H+ + IMP + Diphosphate | cytosol | 3.6.1.-, 3.6.1.8, 3.6.1.9 | cg2751 | -
NTD11: 5'-nucleotidase (IMP) | H2O + IMP <=> Inosine + Phosphate | cytosol | 3.1.3.5, 3.1.3.99 | cg0397 | -
INSH: Inosine hydrolase | H2O + Inosine => Hypoxanthine + D-Ribose | cytosol | 3.2.2.1, 3.2.2.2, 3.2.2.8 | cg3137 | -
HXPRT: hypoxanthine phosphoribosyltransferase (Hypoxanthine) | Hypoxanthine + 5-Phospho-alpha-D-ribose 1-diphosphate => IMP + Diphosphate | cytosol | 2.4.2.8 | cg2986 or cg1659 | -
NTP10: nucleoside-triphosphatase (ITP) | H2O + ITP => H+ + IDP + Phosphate | cytosol | 3.6.1, 3.6.1.5 | - | -
ADK4: adentylate kinase (ITP) | ADP + IDP => AMP + ITP | cytosol | - | cg0382 | -
CYTK1: cytidylate kinase (CMP) | ATP + CMP <=> ADP + CDP | cytosol | 2.7.4.14, 2.7.4.25 | cg1616 | -
NDPK3: nucleoside-diphosphate kinase (ATP:CDP) | ATP + CDP <=> ADP + CTP | cytosol | 2.7.4.6 | cg2603 | -
NTPP4: Nucleoside triphosphate pyrophosphorylase (ctp) | CTP + H2O => CMP + H+ + Diphosphate | cytosol | 3.6.1.65, 3.6.1.8, 3.6.1.9 | cg2751 | -
RNTR3c: ribonucleoside-triphosphate reductase (CTP) (flavodoxin) | CTP + flavodoxin (reduced) - obsolete => dCTP + flavodoxin (oxidized) - obsolete + H2O | cytosol | - | cg0253 | - Closed in the default model.
DCTPD: dCTP deaminase | dCTP + H2O + H+ => dUTP + Ammonium | cytosol | 3.5.4.13 | cg3155 or cg0281 | -
DUTPDP: dUTP diphosphatase | dUTP + H2O => dUMP + H+ + Diphosphate | cytosol | 3.6.1.-, 3.6.1.23, 3.6.1.9 | cg2086 | -
NTD1: 5'-nucleotidase (dUMP) | dUMP + H2O => Deoxyuridine + Phosphate | cytosol | 3.1.3.5, 3.1.3.89 | cg0397 | -
DURIK1: deoxyuridine kinase (ATP:Deoxyuridine) | ATP + Deoxyuridine => ADP + dUMP + H+ | cytosol | 2.7.1.145, 2.7.1.21 | - | -
TMDS: thymidylate synthase | dUMP + 5,10-Methylenetetrahydrofolate => 7,8-Dihydrofolate + dTMP | cytosol | 2.1.1.45 | cg0966 | -
DTMPK: dTMP kinase | ATP + dTMP => ADP + dTDP | cytosol | 2.7.4.12, 2.7.4.13, 2.7.4.9 | cg0861 | -
NDPK4: nucleoside-diphosphate kinase (ATP:dTDP) | ATP + dTDP => ADP + dTTP | cytosol | 2.7.4.6 | cg2603 | -
NTPP7: Nucleoside triphosphate pyrophosphorylase (dttp) | dTTP + H2O => dTMP + H+ + Diphosphate | cytosol | 3.6.1.19, 3.6.1.9 | cg2751 | -
NTD5: 5'-nucleotidase (dTMP) | dTMP + H2O => Phosphate + Thymidine | cytosol | 3.1.3.35, 3.1.3.5, 3.1.3.89 | cg0397 | -
URIDK2r: uridylate kinase (dUMP) | ATP + dUMP <=> ADP + dUDP | cytosol | 2.7.4.13, 2.7.4.4, 2.7.4.9 | cg0861 | -
NDPK6: nucleoside-diphosphate kinase (ATP:dUDP) | ATP + dUDP <=> ADP + dUTP | cytosol | 2.7.4.6 | cg2603 | -
NTPP3: Nucleoside triphosphate pyrophosphorylase (dctp) | dCTP + H2O => dCMP + H+ + Diphosphate | cytosol | 3.6.1.12, 3.6.1.65, 3.6.1.9 | cg2751 | -
CYTK2: cytidylate kinase (dCMP) | ATP + dCMP <=> ADP + dCDP | cytosol | 2.7.4.13, 2.7.4.14, 2.7.4.25 | cg1616 | -
NDPK7: nucleoside-diphosphate kinase (ATP:dCDP) | ATP + dCDP => ADP + dCTP | cytosol | 2.7.4.6 | cg2603 | -
NTD3: 5'-nucleotidase (dCMP) | dCMP + H2O => Deoxycytidine + Phosphate | cytosol | 3.1.3.5, 3.1.3.89 | cg0397 | -
NTP5: nucleoside-triphosphatase (CTP) | CTP + H2O => CDP + H+ + Phosphate | cytosol | 3.6.1.15, 3.6.1.5 | - | -
RNDR3: ribonucleoside-diphosphate reductase (CDP) | CDP + Reduced thioredoxin => dCDP + H2O + Oxidized thioredoxin | cytosol | 1.17.4.1 | cg2781 and cg2786 | -
RNDR2: ribonucleoside-diphosphate reductase (GDP) | GDP + Reduced thioredoxin <=> dGDP + H2O + Oxidized thioredoxin | cytosol | 1.17.4.1 | cg2781 and cg2786 | -
DGK1: deoxyguanylate kinase (dGMP:ATP) | ATP + dGMP <=> ADP + dGDP | cytosol | 2.7.4.12, 2.7.4.13, 2.7.4.8 | cg1810 | -
NDPK5: nucleoside-diphosphate kinase (ATP:dGDP) | ATP + dGDP <=> ADP + dGTP | cytosol | 2.7.4.6 | cg2603 | -
NTPP1: Nucleoside triphosphate pyrophosphorylase (dgtp) | dGTP + H2O => dGMP + H+ + Diphosphate | cytosol | 3.6.1.-, 3.6.1.19, 3.6.1.9 | cg2751 | -
NTD8: 5'-nucleotidase (dGMP) | dGMP + H2O => Deoxyguanosine + Phosphate | cytosol | 3.1.3.5, 3.1.3.89 | cg0397 | -
NTPTP1: Nucleoside triphosphate tripolyhydrolase | dGTP + H2O => Deoxyguanosine + Inorganic triphosphate | cytosol | 3.1.5.1 | cg2494 | -
RNDR3b: ribonucleoside-diphosphate reductase (CDP) (glutaredoxin) | CDP + glutaredoxin (reduced) => dCDP + glutaredoxin (oxidized) + H2O | cytosol | - | cg2786 | - Closed in the default model.
GP4GH: Gp4G hydrolase | P1,P4-Bis(5'-guanosyl) tetraphosphate + H2O => 2 GDP + 2 H+ | cytosol | - | cg1139 or cg1140 | - Closed in the default model.
GTPHs: GTP amine hydrolysis (spontaneous) | GTP + H2O + H+ => Ammonium + XTP | cytosol | - | - | -
NTPP11: Nucleoside triphosphate pyrophosphorylase (xtp) | H2O + XTP => H+ + Diphosphate + Xanthosine 5'-phosphate | cytosol | 3.6.1.-, 3.6.1.66 | cg2751 | -
NTD10: 5'-nucleotidase (XMP) | H2O + Xanthosine 5'-phosphate => Phosphate + Xanthosine | cytosol | 3.1.3.5 | cg0397 | -
XTSNH: Xanthosine hydrolase | H2O + Xanthosine => D-Ribose + Xanthine | cytosol | 3.2.2.1 | cg1577 or cg1332 or cg3093 | -
NTP12: nucleoside-triphosphatase (XTP) | H2O + XTP => H+ + Phosphate + XDP | cytosol | 3.6.1 | - | - Closed in the default model.
GUAPRT: guanine phosphoribosyltransferase | Guanine + 5-Phospho-alpha-D-ribose 1-diphosphate => GMP + Diphosphate | cytosol | 2.4.2.22, 2.4.2.7, 2.4.2.8 | cg2985 | -
NDPK1: nucleoside-diphosphate kinase (ATP:GDP) | ATP + GDP <=> ADP + GTP | cytosol | 2.7.4.6 | cg2603 | -
NDPK2: nucleoside-diphosphate kinase (ATP:UDP) | ATP + UDP => ADP + UTP | cytosol | 2.7.4.6 | cg2603 | -
RNTR4c: ribonucleoside-triphosphate reductase (UTP) (flavodoxin) | flavodoxin (reduced) - obsolete + UTP => dUTP + flavodoxin (oxidized) - obsolete + H2O | cytosol | - | cg0253 | - Closed in the default model.
NTPP8: Nucleoside triphosphate pyrophosphorylase (utp) | H2O + UTP => H+ + Diphosphate + UMP | cytosol | 3.6.1.8, 3.6.1.9 | cg2751 | -
NTD2: 5'-nucleotidase (UMP) | H2O + UMP => Phosphate + Uridine | cytosol | 3.1.3.5 | cg0397 | -
UMPK: UMP kinase | ATP + UMP => ADP + UDP | cytosol | 2.7.4.14, 2.7.4.22, 2.7.4.4 | cg2218 | -
NNATr: nicotinate-nucleotide adenylyltransferase | ATP + H+ + Nicotinate D-ribonucleotide => Deamino-NAD+ + Diphosphate | cytosol | 2.7.7.1, 2.7.7.18 | cg2584 | -
NTD4: 5'-nucleotidase (CMP) | CMP + H2O => Cytidine + Phosphate | cytosol | 3.1.3.5, 3.1.3.91 | cg0397 | -
NTD7: 5'-nucleotidase (AMP) | AMP + H2O => Adenosine + Phosphate | cytosol | 3.1.3.5 | cg0397 | -
NTPP10: Nucleoside triphosphate pyrophosphorylase (ditp) | dITP + H2O => dIMP + H+ + Diphosphate | cytosol | 3.6.1.-, 3.6.1.66 | cg2751 | - Closed in the default model.
NTD12: 5'-nucleotidase (dIMP) | dIMP + H2O => Deoxyinosine + Phosphate | cytosol | - | cg0397 | - Closed in the default model.
NTPTP2: Nucleoside triphosphate tripolyhydrolase | GTP + H2O => Guanosine + Inorganic triphosphate | cytosol | - | cg2494 | -
RNDR1: ribonucleoside-diphosphate reductase (ADP) | ADP + Reduced thioredoxin => dADP + H2O + Oxidized thioredoxin | cytosol | 1.17.4.1 | cg2781 and cg2786 | -
NDPK8: nucleoside-diphosphate kinase (ATP:dADP) | ATP + dADP => ADP + dATP | cytosol | 2.7.4.6 | cg2603 | -
NTPP5: Nucleoside triphosphate pyrophosphorylase (datp) | dATP + H2O => dAMP + H+ + Diphosphate | cytosol | 3.6.1.19, 3.6.1.9 | cg2751 | -
NTD6: 5'-nucleotidase (dAMP) | dAMP + H2O => Deoxyadenosine + Phosphate | cytosol | 3.1.3.5, 3.1.3.89 | cg0397 | -
RNDR1b: ribonucleoside-diphosphate reductase (ADP) (glutaredoxin) | ADP + glutaredoxin (reduced) => dADP + glutaredoxin (oxidized) + H2O | cytosol | - | cg2786 | - Closed in the default model.
RNDR2b: ribonucleoside-diphosphate reductase (GDP) (glutaredoxin) | GDP + glutaredoxin (reduced) => dGDP + glutaredoxin (oxidized) + H2O | cytosol | - | cg2786 | - Closed in the default model.
RNDR4: ribonucleoside-diphosphate reductase (UDP) | Reduced thioredoxin + UDP => dUDP + H2O + Oxidized thioredoxin | cytosol | 1.17.4.1 | cg2781 and cg2786 | -
RNDR4b: ribonucleoside-diphosphate reductase (UDP) (glutaredoxin) | glutaredoxin (reduced) + UDP => dUDP + glutaredoxin (oxidized) + H2O | cytosol | - | cg2786 | - Closed in the default model.
RNTR2c: ribonucleoside-triphosphate reductase (GTP) (flavodoxin) | flavodoxin (reduced) - obsolete + GTP => dGTP + flavodoxin (oxidized) - obsolete + H2O | cytosol | - | cg0253 | - Closed in the default model.
UPPRT: uracil phosphoribosyltransferase | 5-Phospho-alpha-D-ribose 1-diphosphate + Uracil => Diphosphate + UMP | cytosol | 2.4.2.9 | cg0786 or cg1817 | - Closed in the default model.
NTP11: nucleoside-triphosphatase (dITP) | dITP + H2O => dIDP + H+ + Phosphate | cytosol | - | - | - Closed in the default model.
NTP3: nucleoside-triphosphatase (GTP) | GTP + H2O => GDP + H+ + Phosphate | cytosol | 3.6.1.15, 3.6.1.5, 3.6.5.1 | - | -
NTPP2: Nucleoside triphosphate pyrophosphorylase (gtp) | GTP + H2O => GMP + H+ + Diphosphate | cytosol | 3.6.1.-, 3.6.1.8, 3.6.1.9 | cg2751 | -
NTPP6: Nucleoside triphosphate pyrophosphorylase (atp) | ATP + H2O => AMP + H+ + Diphosphate | cytosol | 3.6.1.8, 3.6.1.9 | cg2751 | -